Cardiolipin Biosynthesis CL(22:5(4Z,7Z,10Z,13Z,16Z)/22:5(7Z,10Z,13Z,16Z,19Z)/22:5(7Z,10Z,13Z,16Z,19Z)/16:1(9Z)) (SMP0030000, PW030878)

Organism: Homo sapiens
Category: Metabolite Pathway / Metabolic

Reactions:
1. NADH + Dihydroxyacetone phosphate + Hydrogen Ion => NAD + Glycerol 3-phosphate; catalyst: Glycerol-3-phosphate dehydrogenase [NAD(+)], cytoplasmic (GPD1)
2. Osbondoyl-CoA + Glycerol 3-phosphate => Coenzyme A + LPA(22:5(4Z,7Z,10Z,13Z,16Z)/0:0); catalyst: Glycerol-3-phosphate acyltransferase 1, mitochondrial (GPAM)
3. Clupanodonoyl-CoA + LPA(22:5(4Z,7Z,10Z,13Z,16Z)/0:0) => Coenzyme A + PA(22:5(4Z,7Z,10Z,13Z,16Z)/22:5(7Z,10Z,13Z,16Z,19Z)); catalyst: 1-acyl-sn-glycerol-3-phosphate acyltransferase epsilon (AGPAT5)
4. Cytidine triphosphate + PA(22:5(4Z,7Z,10Z,13Z,16Z)/22:5(7Z,10Z,13Z,16Z,19Z)) => Pyrophosphate + CDP-DG(22:5(4Z,7Z,10Z,13Z,16Z)/22:5(7Z,10Z,13Z,16Z,19Z)); catalyst: Phosphatidate cytidylyltransferase 2 (CDS2); EC 2.7.7.41
5. CDP-DG(22:5(4Z,7Z,10Z,13Z,16Z)/22:5(7Z,10Z,13Z,16Z,19Z)) + Glycerol 3-phosphate => Cytidine monophosphate + PGP(22:5(4Z,7Z,10Z,13Z,16Z)/22:5(7Z,10Z,13Z,16Z,19Z)); catalyst: CDP-diacylglycerol--glycerol-3-phosphate 3-phosphatidyltransferase, mitochondrial (PGS1); EC 2.7.8.5
6. Water + PGP(22:5(4Z,7Z,10Z,13Z,16Z)/22:5(7Z,10Z,13Z,16Z,19Z)) => Phosphate + PG(22:5(4Z,7Z,10Z,13Z,16Z)/22:5(7Z,10Z,13Z,16Z,19Z)); catalyst: Phosphatidylglycerophosphatase and protein-tyrosine phosphatase 1 (PTPMT1)
7. PG(22:5(4Z,7Z,10Z,13Z,16Z)/22:5(7Z,10Z,13Z,16Z,19Z)) + CDP-DG(22:5(7Z,10Z,13Z,16Z,19Z)/16:1(9Z)) => Cytidine monophosphate + CL(22:5(4Z,7Z,10Z,13Z,16Z)/22:5(7Z,10Z,13Z,16Z,19Z)/22:5(7Z,10Z,13Z,16Z,19Z)/16:1(9Z)); catalyst: Cardiolipin synthase (CRLS1)

Linked pathways:
Glycolysis via Dihydroxyacetone phosphate

Proteins:
Phosphatidate cytidylyltransferase 2 (CDS2, O95674); Cardiolipin synthase (CRLS1, Q9UJA2); CDP-diacylglycerol--glycerol-3-phosphate 3-phosphatidyltransferase, mitochondrial (PGS1, Q32NB8); Glycerol-3-phosphate acyltransferase 1, mitochondrial (GPAM, Q9HCL2); Glycerol-3-phosphate dehydrogenase [NAD(+)], cytoplasmic (GPD1, P21695); Phosphatidylglycerophosphatase and protein-tyrosine phosphatase 1 (PTPMT1, Q8WUK0); 1-acyl-sn-glycerol-3-phosphate acyltransferase epsilon (AGPAT5, Q9NUQ2)

Metabolites:
CDP-DG(22:5(4Z,7Z,10Z,13Z,16Z)/22:5(7Z,10Z,13Z,16Z,19Z)); CDP-DG(22:5(7Z,10Z,13Z,16Z,19Z)/16:1(9Z)); CL(22:5(4Z,7Z,10Z,13Z,16Z)/22:5(7Z,10Z,13Z,16Z,19Z)/22:5(7Z,10Z,13Z,16Z,19Z)/16:1(9Z)); Clupanodonoyl-CoA; Coenzyme A; Cytidine monophosphate; Cytidine triphosphate; Dihydroxyacetone phosphate; Glycerol 3-phosphate; Hydrogen Ion; LPA(22:5(4Z,7Z,10Z,13Z,16Z)/0:0); NAD; NADH; Osbondoyl-CoA; PA(22:5(4Z,7Z,10Z,13Z,16Z)/22:5(7Z,10Z,13Z,16Z,19Z)); PG(22:5(4Z,7Z,10Z,13Z,16Z)/22:5(7Z,10Z,13Z,16Z,19Z)); PGP(22:5(4Z,7Z,10Z,13Z,16Z)/22:5(7Z,10Z,13Z,16Z,19Z)); Phosphate; Pyrophosphate; Water

Description:
Cardiolipin (CL) is an important component of the inner mitochondrial membrane where it constitutes about 20% of the total lipid composition. It is essential for the optimal function of numerous enzymes that are involved in mitochondrial energy metabolism. (Wikipedia) Cardiolipin biosynthesis occurs mainly in the mitochondria, but there also exists an alternative synthesis route for CDP-diacylglycerol that takes place in the endoplasmic reticulum. This second route may supplement this pathway. All membrane-localized enzymes are coloured dark green in the image. First, dihydroxyacetone phosphate (or glycerone phosphate) from glycolysis is used by the cytosolic enzyme glycerol-3-phosphate dehydrogenase [NAD(+)] to synthesize sn-glycerol 3-phosphate. Second, the mitochondrial outer membrane enzyme glycerol-3-phosphate acyltransferase esterifies an acyl-group to the sn-1 position of sn-glycerol 3-phosphate to form 1-acyl-sn-glycerol 3-phosphate (lysophosphatidic acid or LPA). Third, the enzyme 1-acyl-sn-glycerol-3-phosphate acyltransferase converts LPA into phosphatidic acid (PA or 1,2-diacyl-sn-glycerol 3-phosphate) by esterifying an acyl-group to the sn-2 position of the glycerol backbone. PA is then transferred to the inner mitochondrial membrane to continue cardiolipin synthesis. Fourth, magnesium-dependent phosphatidate cytidylyltransferase catalyzes the conversion of PA into CDP-diacylglycerol. Fifth, CDP-diacylglycerol--glycerol-3-phosphate 3-phosphatidyltransferase synthesizes phosphatidylglycerophosphate (PGP). Sixth, phosphatidylglycerophosphatase and protein-tyrosine phosphatase dephosphorylates PGP to form phosphatidylglycerol (PG). Last, cardiolipin synthase catalyzes the synthesis of cardiolipin by transferring a phosphatidyl group from a second CDP-diacylglycerol to PG. It requires a divalent metal cation cofactor.

References:
PMID 16678169, PMID 21173190, PMID 22409430, PMID 18238778, PMID 16460752, PMID 24549054, PMID 7772607, PMID 14702039, PMID 17974005